Benzoate degradation via CoA ligation in Arabidopsis thaliana
Subsystem of Model Exported from COBRA Toolbox (LucianaMartins26/DielModels), a genome-scale metabolic model of Arabidopsis thaliana. It holds 11 reactions and 18 genes.

1. acetyl-CoA C-acyltransferase, putative / 3-ketoacyl-CoA thiolase, putative (R00238_m), EC 2.3.1.9
   2 Acetyl-CoA <=> Acetoacetyl-CoA + CoA_m  (unknownCompartment5)
   Genes: ACAT2 [AT5G48230]

2. acetyl-CoA C-acyltransferase, putative / 3-ketoacyl-CoA thiolase, putative (R00238_p), EC 2.3.1.9
   2 Acetyl-CoA <=> Acetoacetyl-CoA + CoA  (unknownCompartment6)
   Genes: ACAT2 [AT5G48230]

3. acetyl-CoA C-acyltransferase, putative / 3-ketoacyl-CoA thiolase, putative (R00238_x), EC 2.3.1.9
   2 Acetyl-CoA <=> Acetoacetyl-CoA + CoA_x  (unknownCompartment8)
   Genes: ACAT2 [AT5G48230]

4. ketose-bisphosphate aldolase class-II family protein (R05583_c), EC 1.1.-.-
   2,6-Dihydroxycyclohexane-1-carboxyl-CoA + Acceptor => 6-Oxo-2-hydroxycyclohexane-1-carboxyl-CoA + Reduced acceptor  (unknownCompartment3)
   Genes: AT1G18270 or AT3G03330 or IBR1 [AT4G05530]

5. acyl-CoA thioesterase family protein (R05593_c), EC 3.1.2.-
   6-Oxo-2-hydroxycyclohexane-1-carboxyl-CoA + H2O_c => 3-Hydroxypimeloyl-CoA  (unknownCompartment3)
   Genes: FATB [AT1G08510] or FaTA [AT3G25110] or AT4G00520

6. nitrilase 2 (NIT2) (R05591_c), EC 3.5.5.1
   Benzonitrile + 2 H2O_c => Benzoate + NH3_c  (unknownCompartment3)
   Genes: NIT2 [AT3G44300] or NIT3 [AT3G44320] or NIT4 [AT5G22300]

7. enoyl-CoA hydratase/isomerase family protein (R05595_c), EC 4.2.1.17
   Crotonoyl-CoA + H2O_c => 3-Hydroxybutanoyl-CoA  (unknownCompartment3)
   Genes: MFP2 [AT3G06860] or ECHIA [AT4G16210] or AT4G16800 or AIM1 [AT4G29010]

8. protein kinase (ADK1) (R05625_c), EC 2.7.9.-
   Alkylphosphonate + Phenol => Alkane + Phenolic phosphate  (unknownCompartment3)

9. acetyl-CoA C-acyltransferase, putative / 3-ketoacyl-CoA thiolase, putative (R00238_c), EC 2.3.1.16, 2.3.1.9
   2 Acetyl-CoA <=> Acetoacetyl-CoA + CoA_c  (unknownCompartment3)
   Genes: PKT4 [AT1G04710] or PKT3 [AT2G33150] or ACAT2 [AT5G48230] or KAT5 [AT5G48880]

10. branched chain alpha-keto acid dehydrogenase E2 subunit (din3) (R05586_c), EC 2.3.1.-
   3-Oxopimeloyl-CoA + CoA_c => Acetyl-CoA + Glutaryl-CoA  (unknownCompartment3)
   Genes: CTF7 [AT4G31400]

11. short-chain acyl-CoA oxidase (R05579_c), EC 1.3.99.7
   Acceptor + Glutaryl-CoA => Glutaconyl-1-CoA + Reduced acceptor  (unknownCompartment3)